Transport, Inner Membrane in Bacteroides thetaiotaomicron VPI-5482 (part 5 of 6)
Subsystem of modelJoint_HS_ALL_c400 (opencobra/cobratoolbox), a genome-scale metabolic model of Bacteroides thetaiotaomicron VPI-5482. It holds 985 reactions and 769 genes.

679. L-arginine transport out via proton antiport (cytoplasm to periplasm) (EEARGT3PP)
   EEarg-L [cytosol] + EEh [compartment p] => EEarg-L [compartment p] + EEh [cytosol]
   Genes: Z4260

680. L-arginine transport via ABC system (periplasm) (EEARGABCPP)
   EEarg-L [compartment p] + EEatp [cytosol] + EEh2o [cytosol] => EEadp [cytosol] + EEarg-L [cytosol] + EEh [cytosol] + EEpi [cytosol]
   Genes: (Z3568 and Z3569 and Z3570 and Z3572) or (Z1090 and Z1091 and Z1092 and Z1093 and Z1094)

681. Arginine/agmatine antiport (periplasm) (EEARGAGMT7PP)
   EEagm [cytosol] + EEarg-L [compartment p] <=> EEagm [compartment p] + EEarg-L [cytosol]
   Genes: Z5717

682. arginine/ornithine antiporter (periplasm) (EEARGORNT7PP)
   EEarg-L [compartment p] + EEorn [cytosol] <=> EEarg-L [cytosol] + EEorn [compartment p]
   Genes: Z2605

683. ornithine transport via ABC system (periplasm) (EEORNABCPP)
   EEatp [cytosol] + EEh2o [cytosol] + EEorn [compartment p] => EEadp [cytosol] + EEh [cytosol] + EEorn [cytosol] + EEpi [cytosol]
   Genes: Z3568 and Z3569 and Z3570 and Z3572

684. putrescine/ornithine antiporter (periplasm) (EEPTRCORNT7PP)
   EEorn [cytosol] + EEptrc [compartment p] <=> EEorn [compartment p] + EEptrc [cytosol]
   Genes: Z0838

685. L-aspartate transport in via proton symport (periplasm) (EEASPT2PP)
   EEasp-L [compartment p] + EEh [compartment p] => EEasp-L [cytosol] + EEh [cytosol]
   Genes: Z5676

686. Aspartate transport via proton symport (2 H) (periplasm) (EEASPT2_2PP)
   EEasp-L [compartment p] + 2 EEh [compartment p] => EEasp-L [cytosol] + 2 EEh [cytosol]
   Genes: Z4942

687. L-asparate transport via proton symport (3 H) (periplasm) (EEASPT2_3PP)
   EEasp-L [compartment p] + 3 EEh [compartment p] => EEasp-L [cytosol] + 3 EEh [cytosol]
   Genes: (Z5743) or (Z5725)

688. beta-alanine transport in via proton symport (periplasm) (EEBALAT2PP)
   EEala-B [compartment p] + EEh [compartment p] => EEala-B [cytosol] + EEh [cytosol]
   Genes: Z5819

689. Lysine/Cadaverine antiporter (periplasm) (EECADVTPP)
   EE15dap [cytosol] + EEh [compartment p] + EElys-L [compartment p] => EE15dap [compartment p] + EEh [cytosol] + EElys-L [cytosol]
   Genes: Z5735

690. L-lysine transport out via proton antiport (cytoplasm to periplasm) (EELYST3PP)
   EEh [compartment p] + EElys-L [cytosol] => EEh [cytosol] + EElys-L [compartment p]
   Genes: Z4260

691. L-lysine transport via ABC system (periplasm) (EELYSABCPP)
   EEatp [cytosol] + EEh2o [cytosol] + EElys-L [compartment p] => EEadp [cytosol] + EEh [cytosol] + EElys-L [cytosol] + EEpi [cytosol]
   Genes: Z3568 and Z3569 and Z3570 and Z3572

692. L-lysine transport in via proton symport (periplasm) (EELYST2PP)
   EEh [compartment p] + EElys-L [compartment p] => EEh [cytosol] + EElys-L [cytosol]
   Genes: Z3413

693. choline transport via proton symport (periplasm) (EECHLT2PP)
   EEchol [compartment p] + EEh [compartment p] => EEchol [cytosol] + EEh [cytosol]
   Genes: Z0401

694. cytosine transport in via proton symport (periplasm) (EECSNT2PP)
   EEcsn [compartment p] + EEh [compartment p] => EEcsn [cytosol] + EEh [cytosol]
   Genes: Z0432

695. Cyanate transport via proton symport (periplasm) (EECYNTT2PP)
   EEcynt [compartment p] + EEh [compartment p] => EEcynt [cytosol] + EEh [cytosol]
   Genes: Z0437

696. cytidine transport in via proton symport (periplasm) (EECYTDT2PP)
   EEcytd [compartment p] + EEh [compartment p] => EEcytd [cytosol] + EEh [cytosol]
   Genes: (Z3659) or (Z4309)

697. deoxyadenosine transport in via proton symport (periplasm) (EEDADNT2PP)
   EEdad-2 [compartment p] + EEh [compartment p] => EEdad-2 [cytosol] + EEh [cytosol]
   Genes: (Z3659) or (Z4309)

698. D-alanine transport in via proton symport (periplasm) (EEDALAT2PP)
   EEala-D [compartment p] + EEh [compartment p] => EEala-D [cytosol] + EEh [cytosol]
   Genes: Z5819

699. deoxycytidine transport in via proton symport (periplasm) (EEDCYTT2PP)
   EEdcyt [compartment p] + EEh [compartment p] => EEdcyt [cytosol] + EEh [cytosol]
   Genes: (Z3659) or (Z4309)

700. deoxyguanosine transport in via proton symport (periplasm) (EEDGSNT2PP)
   EEdgsn [compartment p] + EEh [compartment p] => EEdgsn [cytosol] + EEh [cytosol]
   Genes: Z4309

701. deoxyinosine transport in via proton symport (periplasm) (EEDINST2PP)
   EEdin [compartment p] + EEh [compartment p] => EEdin [cytosol] + EEh [cytosol]
   Genes: Z4309

702. D-serine transport in via proton symport (periplasm) (EEDSERT2PP)
   EEh [compartment p] + EEser-D [compartment p] => EEh [cytosol] + EEser-D [cytosol]
   Genes: Z5819

703. deoxyuridine transport in via proton symport (periplasm) (EEDURIT2PP)
   EEduri [compartment p] + EEh [compartment p] => EEduri [cytosol] + EEh [cytosol]
   Genes: (Z3659) or (Z4309)

704. ethanolamine transport in via proton symport (EEETHAT2PP)
   EEetha [compartment p] + EEh [compartment p] => EEetha [cytosol] + EEh [cytosol]
   Genes: NONE

705. enterochelin transport (secretion) (EEFEENTERTPP)
   EEenter [cytosol] + EEh [compartment p] => EEenter [compartment p] + EEh [cytosol]
   Genes: Z0733

706. formate transport via proton symport (uptake only, periplasm) (EEFORT2PP)
   EEfor [compartment p] + EEh [compartment p] => EEformate [cytosol] + EEh [cytosol]
   Genes: (Z1250) or (Z3753)

707. formate transport via diffusion (cytoplasm to periplasm) (EEFORTPPI)
   EEformate [cytosol] => EEfor [compartment p]
   Genes: (Z1250) or (Z3753)

708. Fructoselysine transport via proton symport (periplasm) (EEFRULYST2PP)
   EEfrulys [compartment p] + EEh [compartment p] => EEfrulys [cytosol] + EEh [cytosol]
   Genes: Z4731

709. Fumarate transport via proton symport (2 H) (periplasm) (EEFUMT2_2PP)
   EEfum [compartment p] + 2 EEh [compartment p] => EEfum [cytosol] + 2 EEh [cytosol]
   Genes: Z4942

710. succinate:fumarate antiporter (periplasm) (EESUCFUMTPP)
   EEfum [compartment p] + EEsucc [cytosol] <=> EEfum [cytosol] + EEsucc [compartment p]
   Genes: (Z5743) or (Z5725) or (Z0766)

711. succinate transport via proton symport (2 H) (periplasm) (EESUCCT2_2PP)
   2 EEh [compartment p] + EEsucc [compartment p] => 2 EEh [cytosol] + EEsucc [cytosol]
   Genes: Z4942

712. Citrate transport via succinate antiport (periplasm) (EECITT7PP)
   EEcit [compartment p] + EEsucc [cytosol] => EEcit [cytosol] + EEsucc [compartment p]
   Genes: Z0756

713. Succintate transport via proton symport (3 H) (periplasm) (EESUCCT2_3PP)
   3 EEh [compartment p] + EEsucc [compartment p] => 3 EEh [cytosol] + EEsucc [cytosol]
   Genes: (Z5725) or (Z5743)

714. succinate transport out via proton antiport (periplasm) (EESUCCT3PP)
   EEh [compartment p] + EEsucc [cytosol] => EEh [cytosol] + EEsucc [compartment p]
   Genes: NONE

715. Tartrate/succinate antiporter (periplasm) (EETARTRT7PP)
   EEsucc [cytosol] + EEtartr-L [compartment p] <=> EEsucc [compartment p] + EEtartr-L [cytosol]
   Genes: Z4416

716. Fumarate transport via proton symport (3 H) (periplasm) (EEFUMT2_3PP)
   EEfum [compartment p] + 3 EEh [compartment p] => EEfum [cytosol] + 3 EEh [cytosol]
   Genes: (Z5743) or (Z5725) or (Z0766)

717. L-galactonate transport via proton symport (periplasm) (EEGALCTNLT2PP)
   EEgalctn-L [compartment p] + EEh [compartment p] => EEgalctn-L [cytosol] + EEh [cytosol]
   Genes: Z5956

718. D-galactose transport in via proton symport (periplasm) (EEGALT2PP)
   EEgal [compartment p] + EEh [compartment p] => EEgal [cytosol] + EEh [cytosol]
   Genes: Z4288

719. D-glucose transport in via proton symport (periplasm) (EEGLCT2PP)
   EEglc-D [compartment p] + EEh [compartment p] => EEglc-D [cytosol] + EEh [cytosol]
   Genes: Z4288

720. Glycine betaine transport via proton symport (periplasm) (EEGLYBT2PP)
   EEglyb [compartment p] + EEh [compartment p] => EEglyb [cytosol] + EEh [cytosol]
   Genes: NONE

721. glycine transport in via proton symport (periplasm) (EEGLYT2PP)
   EEgly [compartment p] + EEh [compartment p] => EEgly [cytosol] + EEh [cytosol]
   Genes: Z5819

722. guanosine transport in via proton symport (periplasm) (EEGSNT2PP)
   EEgsn [compartment p] + EEh [compartment p] => EEgsn [cytosol] + EEh [cytosol]
   Genes: Z4309

723. guanine transport in via proton symport (periplasm) (EEGUAT2PP)
   EEgua [compartment p] + EEh [compartment p] => EEgua [cytosol] + EEh [cytosol]
   Genes: Z5082

724. Guanine transport via diffusion (periplasm) (EEGUATPP)
   EEgua [compartment p] <=> EEgua [cytosol]
   Genes: NONE

725. L-homoserineserine efflux via proton symport (EEHOMT2PP)
   EEh [compartment p] + EEhol [cytosol] => EEh [cytosol] + EEhol [compartment p]
   Genes: (Z1035) or (Z5345)

726. inosine transport in via proton symport (periplasm) (EEINST2PP)
   EEh [compartment p] + EEins [compartment p] => EEh [cytosol] + EEins [cytosol]
   Genes: Z4309

727. L-Lyxose transport via proton symport (periplasm) (EELYXT2PP)
   EEh [compartment p] + EElyx-L [compartment p] => EEh [cytosol] + EElyx-L [cytosol]
   Genes: NONE

728. D-Malate transport via proton symport (2 H) (periplasm) (EEMALDT2_2PP)
   2 EEh [compartment p] + EEmal-D [compartment p] => 2 EEh [cytosol] + EEmal-D [cytosol]
   Genes: Z4942

729. Malate transport via proton symport (2 H) (periplasm) (EEMALT2_2PP)
   2 EEh [compartment p] + EEmal-L [compartment p] => 2 EEh [cytosol] + EEmal-L [cytosol]
   Genes: Z4942

730. Malate transport via proton symport (3 H) (periplasm) (EEMALT2_3PP)
   3 EEh [compartment p] + EEmal-L [compartment p] => 3 EEh [cytosol] + EEmal-L [cytosol]
   Genes: (Z5743) or (Z5725)

731. melibiose transport in via symport (periplasm) (EEMELIBT2PP)
   EEh [compartment p] + EEmelib [compartment p] => EEh [cytosol] + EEmelib [cytosol]
   Genes: Z5722

732. melibiose transport in via antiport (periplasm) (EEMELIBT3IPP)
   EEh [compartment p] + EEmelib [cytosol] => EEh [cytosol] + EEmelib [compartment p]
   Genes: Z2173

733. manganese (Mn+2) transport in via proton symport (periplasm) (EEMNT2PP)
   EEh [compartment p] + EEmn2 [compartment p] => EEh [cytosol] + EEmn2 [cytosol]
   Genes: Z3658

734. Orotate transport via proton symport (2 H) (periplasm) (EEOROTT2_2PP)
   2 EEh [compartment p] + EEorot [compartment p] => 2 EEh [cytosol] + EEorot [cytosol]
   Genes: Z4942

735. N-acetyl-D-mannosamine transport via PTS  (periplasm) (EEACMANAPTSPP)
   EEacmana [compartment p] + EEpep [cytosol] => EEacmanap [cytosol] + EEpyr [cytosol]
   Genes: Z2860 and Z2861 and Z2862 and Z3681 and Z3682

736. N-acetylmuramate transport via PEP:Pyr PTS (periplasm) (EEACMUMPTSPP)
   EEacmum [compartment p] + EEpep [cytosol] => EEacmum6p [cytosol] + EEpyr [cytosol]
   Genes: Z3681 and Z3682 and Z3683 and Z3694

737. O-Acetyl-L-serine export via facilitated transport (EEACSERTPP)
   EEacser [cytosol] => EEacser [compartment p]
   Genes: (Z3861) or (Z2168)

738. Na+/Acetate symport (periplasm) (EEACT4PP)
   EEac [compartment p] + EEna1 [compartment p] => EEac [cytosol] + EEna1 [cytosol]
   Genes: Z5666

739. L-alanine transport in via sodium symport (periplasm) (EEALAT4PP)
   EEala-L [compartment p] + EEna1 [compartment p] => EEala-L [cytosol] + EEna1 [cytosol]
   Genes: Z0007

740. L-ascorbate transport via PEP:Pyr PTS (periplasm) (EEASCBPTSPP)
   EEascb-L [compartment p] + EEpep [cytosol] => EEascb6p [cytosol] + EEpyr [cytosol]
   Genes: Z3681 and Z3682 and Z5802 and Z5803 and Z5804

741. CO2 transporter via diffusion (periplasm) (EECO2TPP)
   EEco2 [compartment p] <=> EEco2 [cytosol]
   Genes: none (spontaneous)

742. Carnitine/butyrobetaine antiporter (periplasm) (EECRNT7PP)
   EEcrn [compartment p] + EEgbbtn [cytosol] => EEcrn [cytosol] + EEgbbtn [compartment p]
   Genes: Z0046

743. Dihydroxyacetone transport via facilitated diffusion (periplasm) (EEDHATPP)
   EEdha [compartment p] <=> EEdha [cytosol]
   Genes: NONE

744. formaldehyde transport via diffusion (periplasm) (EEFALDTPP)
   EEfald [compartment p] <=> EEfald [cytosol]
   Genes: NONE

745. Fructose transport via PEP:Pyr PTS (f6p generating) (periplasm) (EEFRUPTS2PP)
   EEfru [compartment p] + EEpep [cytosol] => EEf6p [cytosol] + EEpyr [cytosol]
   Genes: Z2860 and Z2861 and Z2862 and Z3681 and Z3682

746. D-fructose transport via PEP:Pyr PTS (periplasm) (EEFRUPTSPP)
   EEfru [compartment p] + EEpep [cytosol] => EEf1p [cytosol] + EEpyr [cytosol]
   Genes: Z3425 and Z3427 and Z3681 and Z3682

747. Galactitol transport via PEP:Pyr PTS (periplasm) (EEGALTPTSPP)
   EEgalt [compartment p] + EEpep [cytosol] => EEgalt1p [cytosol] + EEpyr [cytosol]
   Genes: Z3255 and Z3256 and Z3257 and Z3681 and Z3682

748. D-glucosamine transport via PEP:Pyr PTS (periplasm) (EEGAMPTSPP)
   EEgam [compartment p] + EEpep [cytosol] => EEgam6p [cytosol] + EEpyr [cytosol]
   Genes: Z2860 and Z2861 and Z2862 and Z3681 and Z3682

749. D-glucose transport via PEP:Pyr PTS (periplasm) (EEGLCPTSPP)
   EEglc-D [compartment p] + EEpep [cytosol] => EEg6p [cytosol] + EEpyr [cytosol]
   Genes: (Z1740 and Z3681 and Z3682 and Z3683) or (Z2860 and Z2861 and Z2862 and Z3681 and Z3682) or (Z2626 and Z3681 and Z3682 and Z3683)

750. Na+/glutamate symport (periplasm) (EEGLUT4PP)
   EEglu-L [compartment p] + EEna1 [compartment p] => EEglu-L [cytosol] + EEna1 [cytosol]
   Genes: Z5081

751. Glyceraldehyde facilitated diffusion (periplasm) (EEGLYALDTPP)
   EEglyald [compartment p] <=> EEglyald [cytosol]
   Genes: Z5472

752. glycolate transport via sodium symport (periplasm) (EEGLYCLTT4PP)
   EEglyclt [compartment p] + EEna1 [compartment p] => EEglyclt [cytosol] + EEna1 [cytosol]
   Genes: Z5666

753. glycerol transport via channel (periplasm) (EEGLYCTPP)
   EEglyc [cytosol] <=> EEglyc [compartment p]
   Genes: (Z5472) or (spontaneous)

754. glycine transport in via sodium symport (periplasm) (EEGLYT4PP)
   EEgly [compartment p] + EEna1 [compartment p] => EEgly [cytosol] + EEna1 [cytosol]
   Genes: Z0007

755. H2O transport via diffusion (periplasm) (EEH2OTPP)
   EEh2o [compartment p] <=> EEh2o [cytosol]
   Genes: (Z1109) or (spontaneous)

756. 1,4-alpha-D-glucan transport via ABC system (periplasm) (EE14GLUCANABCPP)
   EE14glucan [compartment p] + EEatp [cytosol] + EEh2o [cytosol] => EE14glucan [cytosol] + EEadp [cytosol] + EEh [cytosol] + EEpi [cytosol]
   Genes: Z5630 and Z5631 and Z5632 and Z5633

757. Adenosylcobalamin transport via ABC system (periplasm) (EEADOCBLABCPP)
   EEadocbl [compartment p] + EEatp [cytosol] + EEh2o [cytosol] => EEadocbl [cytosol] + EEadp [cytosol] + EEh [cytosol] + EEpi [cytosol]
   Genes: Z0169 and Z2738 and Z2740

758. L-alanine transport via ABC system (periplasm) (EEALAABCPP)
   EEala-L [compartment p] + EEatp [cytosol] + EEh2o [cytosol] => EEadp [cytosol] + EEala-L [cytosol] + EEh [cytosol] + EEpi [cytosol]
   Genes: Z4824 and Z4825 and Z4826 and Z4827 and Z4834

759. D-alanyl-D-alanine (DalaDala) transport via ABC system (periplasm) (EEALAALAABCPP)
   EEalaala [compartment p] + EEatp [cytosol] + EEh2o [cytosol] => EEadp [cytosol] + EEalaala [cytosol] + EEh [cytosol] + EEpi [cytosol]
   Genes: Z4957 and Z4958 and Z4959 and Z4960 and Z4961

760. aerobactin transport via ABC system (periplasm) (EEARBTNABCPP)
   EEarbtn_fe3 [compartment p] + EEatp [cytosol] + EEh2o [cytosol] => EEadp [cytosol] + EEarbtn_fe3 [cytosol] + EEh [cytosol] + EEpi [cytosol]
   Genes: Z0162 and Z0163 and Z0164

761. L-asparagine transport via ABC system (periplasm) (EEASNABCPP)
   EEasn-L [compartment p] + EEatp [cytosol] + EEh2o [cytosol] => EEadp [cytosol] + EEasn-L [cytosol] + EEh [cytosol] + EEpi [cytosol]
   Genes: NONE

762. arsenite efflux via ATP hydrolysis (periplasm) (EEASO3T8PP)
   EEaso3 [cytosol] + EEatp [cytosol] + EEh2o [cytosol] => EEadp [cytosol] + EEaso3 [compartment p] + EEh [cytosol] + EEpi [cytosol]
   Genes: Z4904

763. L-aspartate transport via ABC system (periplasm) (EEASPABCPP)
   EEasp-L [compartment p] + EEatp [cytosol] + EEh2o [cytosol] => EEadp [cytosol] + EEasp-L [cytosol] + EEh [cytosol] + EEpi [cytosol]
   Genes: Z0802 and Z0803 and Z0804 and Z0805

764. butanesulfonate transport via ABC system (periplasm) (EEBUTSO3ABCPP)
   EEatp [cytosol] + EEbutso3 [compartment p] + EEh2o [cytosol] => EEadp [cytosol] + EEbutso3 [cytosol] + EEh [cytosol] + EEpi [cytosol]
   Genes: (Z1281 and Z1282 and Z1284) or (Z0464 and Z0465 and Z0466)

765. Cobinamide transport via ABC system (uptake, periplasm) (EECBIUABCPP)
   EEatp [cytosol] + EEcbi [compartment p] + EEh2o [cytosol] => EEadp [cytosol] + EEcbi [cytosol] + EEh [cytosol] + EEpi [cytosol]
   Genes: Z0169 and Z2738 and Z2740

766. Cob(1)alamin transport via ABC system (periplasm) (EECBL1ABCPP)
   EEatp [cytosol] + EEcbl1 [compartment p] + EEh2o [cytosol] => EEadp [cytosol] + EEcbl1 [cytosol] + EEh [cytosol] + EEpi [cytosol]
   Genes: Z0169 and Z2738 and Z2740

767. L-Cysteinylglycine (Cys-Gly) transport via ABC system (periplasm) (EECGLYABCPP)
   EEatp [cytosol] + EEcgly [compartment p] + EEh2o [cytosol] => EEadp [cytosol] + EEcgly [cytosol] + EEh [cytosol] + EEpi [cytosol]
   Genes: Z4957 and Z4958 and Z4959 and Z4960 and Z4961

768. choline transport via ABC system (periplasm) (EECHLABCPP)
   EEatp [cytosol] + EEchol [compartment p] + EEh2o [cytosol] => EEadp [cytosol] + EEchol [cytosol] + EEh [cytosol] + EEpi [cytosol]
   Genes: Z3377 and Z3378 and Z3379 and Z3380

769. coprogen transport via ABC system (periplasm) (EECPGNABCPP)
   EEatp [cytosol] + EEcpgn [compartment p] + EEh2o [cytosol] => EEadp [cytosol] + EEcpgn [cytosol] + EEh [cytosol] + EEpi [cytosol]
   Genes: Z0162 and Z0163 and Z0164

770. L-carnitine transport via ABC system (periplasm) (EECRNABCPP)
   EEatp [cytosol] + EEcrn [compartment p] + EEh2o [cytosol] => EEadp [cytosol] + EEcrn [cytosol] + EEh [cytosol] + EEpi [cytosol]
   Genes: Z3979 and Z3980 and Z3981

771. crotonobetaine transport via ABC system (periplasm) (EECTBTABCPP)
   EEatp [cytosol] + EEctbt [compartment p] + EEh2o [cytosol] => EEadp [cytosol] + EEctbt [cytosol] + EEh [cytosol] + EEpi [cytosol]
   Genes: Z3979 and Z3980 and Z3981

772. L-cysteine export via ABC system (cytoplasm to periplasm) (EECYSABC2PP)
   EEatp [cytosol] + EEcys-L [cytosol] + EEh2o [cytosol] => EEadp [cytosol] + EEcys-L [compartment p] + EEh [cytosol] + EEpi [cytosol]
   Genes: Z1230 and Z1231

773. L-cysteine uptake via ABC system (periplasm) (EECYSABCPP)
   EEatp [cytosol] + EEcys-L [compartment p] + EEh2o [cytosol] => EEadp [cytosol] + EEcys-L [cytosol] + EEh [cytosol] + EEpi [cytosol]
   Genes: NONE

774. L-cysteine export via facilitated transport (EECYSTPP)
   EEcys-L [cytosol] => EEcys-L [compartment p]
   Genes: (Z3861) or (Z2168)

775. D-cysteine uptake via ABC system (periplasm) (EECYSDABCPP)
   EEatp [cytosol] + EEcys-D [compartment p] + EEh2o [cytosol] => EEadp [cytosol] + EEcys-D [cytosol] + EEh [cytosol] + EEpi [cytosol]
   Genes: NONE

776. M-diaminopimelic acid ABC transport (periplasm) (EEDAPABCPP)
   EE26dap-M [compartment p] + EEatp [cytosol] + EEh2o [cytosol] => EE26dap-M [cytosol] + EEadp [cytosol] + EEh [cytosol] + EEpi [cytosol]
   Genes: NONE

777. ethanesulfonate transport via ABC system (periplasm) (EEETHSO3ABCPP)
   EEatp [cytosol] + EEethso3 [compartment p] + EEh2o [cytosol] => EEadp [cytosol] + EEethso3 [cytosol] + EEh [cytosol] + EEpi [cytosol]
   Genes: Z1281 and Z1282 and Z1284

778. sn-glycerol-3-phosphocholine transport via ABC system (periplasm) (EEG3PCABCPP)
   EEatp [cytosol] + EEg3pc [compartment p] + EEh2o [cytosol] => EEadp [cytosol] + EEg3pc [cytosol] + EEh [cytosol] + EEpi [cytosol]
   Genes: Z4818 and Z4819 and Z4820 and Z4822

779. sn-glycerol-3-phosphoethanolamine transport via ABC system (periplasm) (EEG3PEABCPP)
   EEatp [cytosol] + EEg3pe [compartment p] + EEh2o [cytosol] => EEadp [cytosol] + EEg3pe [cytosol] + EEh [cytosol] + EEpi [cytosol]
   Genes: Z4818 and Z4819 and Z4820 and Z4822

780. sn-glycerol-3-phosphoglycerol transport via ABC system (periplasm) (EEG3PGABCPP)
   EEatp [cytosol] + EEg3pg [compartment p] + EEh2o [cytosol] => EEadp [cytosol] + EEg3pg [cytosol] + EEh [cytosol] + EEpi [cytosol]
   Genes: Z4818 and Z4819 and Z4820 and Z4822

781. sn-glycerol-3-phosphoethanolamine transport via ABC system (periplasm) (EEG3PIABCPP)
   EEatp [cytosol] + EEg3pi [compartment p] + EEh2o [cytosol] => EEadp [cytosol] + EEg3pi [cytosol] + EEh [cytosol] + EEpi [cytosol]
   Genes: Z4818 and Z4819 and Z4820 and Z4822

782. sn-glycerol-3-phosphoserine transport via ABC system (periplasm) (EEG3PSABCPP)
   EEatp [cytosol] + EEg3ps [compartment p] + EEh2o [cytosol] => EEadp [cytosol] + EEg3ps [cytosol] + EEh [cytosol] + EEpi [cytosol]
   Genes: Z4818 and Z4819 and Z4820 and Z4822

783. D-galactose transport via ABC system (periplasm) (EEGALABCPP)
   EEatp [cytosol] + EEgal [compartment p] + EEh2o [cytosol] => EEadp [cytosol] + EEgal [cytosol] + EEh [cytosol] + EEpi [cytosol]
   Genes: Z3403 and Z3404 and Z3405

784. D-glucose transport via ABC system (periplasm) (EEGLCABCPP)
   EEatp [cytosol] + EEglc-D [compartment p] + EEh2o [cytosol] => EEadp [cytosol] + EEglc-D [cytosol] + EEh [cytosol] + EEpi [cytosol]
   Genes: Z3403 and Z3404 and Z3405

785. L-glutamine transport via ABC system (periplasm) (EEGLNABCPP)
   EEatp [cytosol] + EEgln-L [compartment p] + EEh2o [cytosol] => EEadp [cytosol] + EEgln-L [cytosol] + EEh [cytosol] + EEpi [cytosol]
   Genes: Z1031 and Z1032 and Z1033

786. L-glutamate transport via ABC system (periplasm) (EEGLUABCPP)
   EEatp [cytosol] + EEglu-L [compartment p] + EEh2o [cytosol] => EEadp [cytosol] + EEglu-L [cytosol] + EEh [cytosol] + EEpi [cytosol]
   Genes: Z0802 and Z0803 and Z0804 and Z0805

787. Glycine betaine transport via ABC system (periplasm) (EEGLYBABCPP)
   EEatp [cytosol] + EEglyb [compartment p] + EEh2o [cytosol] => EEadp [cytosol] + EEglyb [cytosol] + EEh [cytosol] + EEpi [cytosol]
   Genes: Z3377 and Z3378 and Z3379 and Z3380

788. sn-Glycerol 3-phosphate transport via ABC system (periplasm) (EEGLYC3PABCPP)
   EEatp [cytosol] + EEglyc3p [compartment p] + EEh2o [cytosol] => EEadp [cytosol] + EEglyc3p [cytosol] + EEh [cytosol] + EEpi [cytosol]
   Genes: Z4818 and Z4819 and Z4820 and Z4822

789. glutathione export via ABC system (cytoplasm to periplasm) (EEGTHRDABC2PP)
   EEatp [cytosol] + EEgthrd [cytosol] + EEh2o [cytosol] => EEadp [cytosol] + EEgthrd [compartment p] + EEh [cytosol] + EEpi [cytosol]
   Genes: Z1230 and Z1231

790. Reduced glutathione via ABC system (periplasm) (EEGTHRDABCPP)
   EEatp [cytosol] + EEgthrd [compartment p] + EEh2o [cytosol] => EEadp [cytosol] + EEgthrd [cytosol] + EEh [cytosol] + EEpi [cytosol]
   Genes: Z1053 and Z1054 and Z1055 and Z1056

791. L-histidine transport via ABC system (periplasm) (EEHISABCPP)
   EEatp [cytosol] + EEh2o [cytosol] + EEhis-L [compartment p] => EEadp [cytosol] + EEh [cytosol] + EEhis-L [cytosol] + EEpi [cytosol]
   Genes: Z3568 and Z3569 and Z3570 and Z3571

792. L-isoleucine transport via ABC system (periplasm) (EEILEABCPP)
   EEatp [cytosol] + EEh2o [cytosol] + EEile-L [compartment p] => EEadp [cytosol] + EEh [cytosol] + EEile-L [cytosol] + EEpi [cytosol]
   Genes: Z4824 and Z4825 and Z4826 and Z4827 and Z4834

793. isethionate transport via ABC system (periplasm) (EEISETACABCPP)
   EEatp [cytosol] + EEh2o [cytosol] + EEisetac [compartment p] => EEadp [cytosol] + EEh [cytosol] + EEisetac [cytosol] + EEpi [cytosol]
   Genes: (Z0464 and Z0465 and Z0466) or (Z1281 and Z1282 and Z1284)

794. KDO(2)-lipid IV A transport via ABC system (periplasm) (EEK2L4AABCPP)
   EEatp [cytosol] + EEh2o [cytosol] + EEkdo2lipid4 [cytosol] => EEadp [cytosol] + EEh [cytosol] + EEkdo2lipid4 [compartment p] + EEpi [cytosol]
   Genes: Z1260

795. L-leucine transport via ABC system (periplasm) (EELEUABCPP)
   EEatp [cytosol] + EEh2o [cytosol] + EEleu-L [compartment p] => EEadp [cytosol] + EEh [cytosol] + EEleu-L [cytosol] + EEpi [cytosol]
   Genes: (Z4824 and Z4825 and Z4826 and Z4827 and Z4829) or (Z4824 and Z4825 and Z4826 and Z4827 and Z4834)

796. maltose transport via ABC system (periplasm) (EEMALTABCPP)
   EEatp [cytosol] + EEh2o [cytosol] + EEmalt [compartment p] => EEadp [cytosol] + EEh [cytosol] + EEmalt [cytosol] + EEpi [cytosol]
   Genes: Z5630 and Z5631 and Z5632 and Z5633

797. maltohexaose transport via ABC system (periplasm) (EEMALTHXABCPP)
   EEatp [cytosol] + EEh2o [cytosol] + EEmalthx [compartment p] => EEadp [cytosol] + EEh [cytosol] + EEmalthx [cytosol] + EEpi [cytosol]
   Genes: Z5630 and Z5631 and Z5632 and Z5633

798. maltopentaose transport via ABC system (periplasm) (EEMALTPTABCPP)
   EEatp [cytosol] + EEh2o [cytosol] + EEmaltpt [compartment p] => EEadp [cytosol] + EEh [cytosol] + EEmaltpt [cytosol] + EEpi [cytosol]
   Genes: Z5630 and Z5631 and Z5632 and Z5633

799. Maltotriose transport via ABC system (periplasm) (EEMALTTRABCPP)
   EEatp [cytosol] + EEh2o [cytosol] + EEmalttr [compartment p] => EEadp [cytosol] + EEh [cytosol] + EEmalttr [cytosol] + EEpi [cytosol]
   Genes: Z5630 and Z5631 and Z5632 and Z5633

800. maltotetraose transport via ABC system (periplasm) (EEMALTTTRABCPP)
   EEatp [cytosol] + EEh2o [cytosol] + EEmaltttr [compartment p] => EEadp [cytosol] + EEh [cytosol] + EEmaltttr [cytosol] + EEpi [cytosol]
   Genes: Z5630 and Z5631 and Z5632 and Z5633

801. L-methionine transport via ABC system (periplasm) (EEMETABCPP)
   EEatp [cytosol] + EEh2o [cytosol] + EEmet-L [compartment p] => EEadp [cytosol] + EEh [cytosol] + EEmet-L [cytosol] + EEpi [cytosol]
   Genes: Z0209 and Z0210 and Z0211

802. D-methionine transport via ABC system (periplasm) (EEMETDABCPP)
   EEatp [cytosol] + EEh2o [cytosol] + EEmet-D [compartment p] => EEadp [cytosol] + EEh [cytosol] + EEmet-D [cytosol] + EEpi [cytosol]
   Genes: Z0209 and Z0210 and Z0211

803. L-methionine S-oxide transport via ABC system (periplasm) (EEMETSOX1ABCPP)
   EEatp [cytosol] + EEh2o [cytosol] + EEmetsox-S-L [compartment p] => EEadp [cytosol] + EEh [cytosol] + EEmetsox-S-L [cytosol] + EEpi [cytosol]
   Genes: NONE

804. L-methionine R-oxide transport via ABC system (periplasm) (EEMETSOX2ABCPP)
   EEatp [cytosol] + EEh2o [cytosol] + EEmetsox-R-L [compartment p] => EEadp [cytosol] + EEh [cytosol] + EEmetsox-R-L [cytosol] + EEpi [cytosol]
   Genes: NONE

805. methanesulfonate transport via ABC system (periplasm) (EEMSO3ABCPP)
   EEatp [cytosol] + EEh2o [cytosol] + EEmso3 [compartment p] => EEadp [cytosol] + EEh [cytosol] + EEmso3 [cytosol] + EEpi [cytosol]
   Genes: Z1281 and Z1282 and Z1284

806. NMN transport via NMN glycohydrolase (periplasm) (EENMNT7PP)
   EEh2o [cytosol] + EEnmn [compartment p] => EEh [cytosol] + EEncam [cytosol] + EEr5p [cytosol]
   Genes: NONE

807. h2s transport (periplasm) (EEH2ST1PP)
   EEh2s [cytosol] => EEh2s [compartment p]
   Genes: none (spontaneous)

808. hydrogen transport diffusion (periplasm) (EEH2TPP)
   EEh2 [compartment p] <=> EEh2 [cytosol]
   Genes: none (spontaneous)

809. Hypoxanthine transport (periplasm) (EEHYXNTPP)
   EEhxan [compartment p] <=> EEhxan [cytosol]
   Genes: NONE

810. Na+/myo-inositol symporter (periplasm) (EEINOSTT4PP)
   EEinost [compartment p] + EEna1 [compartment p] => EEinost [cytosol] + EEna1 [cytosol]
   Genes: Z5174

811. maltose transport via PEP:Pyr PTS (periplasm) (EEMALTPTSPP)
   EEmalt [compartment p] + EEpep [cytosol] => EEmalt6p [cytosol] + EEpyr [cytosol]
   Genes: Z2626 and Z3681 and Z3682 and Z3683

812. D-mannose transport via PEP:Pyr PTS (periplasm) (EEMANPTSPP)
   EEman [compartment p] + EEpep [cytosol] => EEman6p [cytosol] + EEpyr [cytosol]
   Genes: Z2860 and Z2861 and Z2862 and Z3681 and Z3682

813. mannitol transport via PEP:Pyr PTS (periplasm) (EEMNLPTSPP)
   EEmnl [compartment p] + EEpep [cytosol] => EEmnl1p [cytosol] + EEpyr [cytosol]
   Genes: Z3681 and Z3682 and Z5023

814. Nicotinic acid uptake (periplasm) (EENACTPP)
   EEnac [compartment p] => EEnac [cytosol]
   Genes: NONE

815. NMN permease (periplasm) (EENMNPTPP)
   EEnmn [compartment p] => EEnmn [cytosol]
   Genes: Z0920

816. Pantothenate sodium symporter (periplasm) (EEPNTOT4PP)
   EEna1 [compartment p] + EEpnto-R [compartment p] => EEna1 [cytosol] + EEpnto-R [cytosol]
   Genes: Z4618

817. propanal transport via channel (periplasm) (EEPPALTPP)
   EEppal [cytosol] <=> EEppal [compartment p]
   Genes: NONE

818. Na+/Propionate symporter (periplasm) (EEPPAT4PP)
   EEna1 [compartment p] + EEppa [compartment p] => EEna1 [cytosol] + EEppa [cytosol]
   Genes: Z1515

819. Na+/Proline-L symporter (periplasm) (EEPROT4PP)
   EEna1 [compartment p] + EEpro-L [compartment p] => EEna1 [cytosol] + EEpro-L [cytosol]
   Genes: Z1515

820. D-sorbitol transport via PEP:Pyr PTS (periplasm) (EESBTPTSPP)
   EEpep [cytosol] + EEsbt-D [compartment p] => EEpyr [cytosol] + EEsbt6p [cytosol]
   Genes: Z3681 and Z3682 and Z4011 and spontaneous

821. L-serine via sodium symport (periplasm) (EESERT4PP)
   EEna1 [compartment p] + EEser-L [compartment p] => EEna1 [cytosol] + EEser-L [cytosol]
   Genes: Z4442

822. sucrose transport via PEP:Pyr  (periplasm) (EESUCPTSPP)
   EEpep [cytosol] + EEsucr [compartment p] => EEpyr [cytosol] + EEsuc6p [cytosol]
   Genes: Z3681 and Z3682 and Z3683 and Z3694

823. thiol:disulfide reductase (DsbC) (EETDSR1)
   EEdsbcox [compartment p] + EEdsbdrd [cytosol] => EEdsbcrd [compartment p] + EEdsbdox [cytosol]
   Genes: Z4231 and Z5741

824. thiol:disulfide reductase (DsbG) (EETDSR2)
   EEdsbdrd [cytosol] + EEdsbgox [compartment p] => EEdsbdox [cytosol] + EEdsbgrd [compartment p]
   Genes: Z0748 and Z5741

825. trehalose transport via PEP:Pyr PTS (periplasm) (EETREPTSPP)
   EEpep [cytosol] + EEtre [compartment p] => EEpyr [cytosol] + EEtre6p [cytosol]
   Genes: Z3681 and Z3682 and Z3683 and Z5850

826. Urea transport via facilitate diffusion (periplasm) (EEUREATPP)
   EEurea [compartment p] <=> EEurea [cytosol]
   Genes: Z5472

827. xanthine reversible transport (periplasm) (EEXANTPP)
   EExan [compartment p] <=> EExan [cytosol]
   Genes: NONE

828. S-methylmethionine permease (periplasm) (ECMMETT2PP)
   ECh [compartment p] + ECmmet [compartment p] => ECh [cytosol] + ECmmet [cytosol]
   Genes: b0260

829. manganese (Mn+2) transport in via proton symport (periplasm) (ECMNT2PP)
   ECh [compartment p] + ECmn2 [compartment p] => ECh [cytosol] + ECmn2 [cytosol]
   Genes: b2392

830. NMN transport via NMN glycohydrolase (periplasm) (ECNMNT7PP)
   ECh2o [cytosol] + ECnmn [compartment p] => ECh [cytosol] + ECncam [cytosol] + ECr5p [cytosol]
   Genes: NONE

831. Orotate transport via proton symport (2 H) (periplasm) (ECOROTT2_2PP)
   2 ECh [compartment p] + ECorot [compartment p] => 2 ECh [cytosol] + ECorot [cytosol]
   Genes: b3528

832. phosphatidate transport via ABC system (n-C12:0, periplasm) (ECPA120ABCPP)
   ECatp [cytosol] + ECh2o [cytosol] + ECpa120 [cytosol] => ECadp [cytosol] + ECh [cytosol] + ECpa120 [compartment p] + ECpi [cytosol]
   Genes: b0914

833. phosphatidate transport via ABC system (n-C14:0, periplasm) (ECPA140ABCPP)
   ECatp [cytosol] + ECh2o [cytosol] + ECpa140 [cytosol] => ECadp [cytosol] + ECh [cytosol] + ECpa140 [compartment p] + ECpi [cytosol]
   Genes: b0914

834. phosphatidate transport via ABC system (n-C14:1, periplasm) (ECPA141ABCPP)
   ECatp [cytosol] + ECh2o [cytosol] + ECpa141 [cytosol] => ECadp [cytosol] + ECh [cytosol] + ECpa141 [compartment p] + ECpi [cytosol]
   Genes: b0914

835. phosphatidate transport via ABC system (n-C16:0, periplasm) (ECPA160ABCPP)
   ECatp [cytosol] + ECh2o [cytosol] + ECpa160 [cytosol] => ECadp [cytosol] + ECh [cytosol] + ECpa160 [compartment p] + ECpi [cytosol]
   Genes: b0914

836. phosphatidate transport via ABC system (n-C16:1, periplasm) (ECPA161ABCPP)
   ECatp [cytosol] + ECh2o [cytosol] + ECpa161 [cytosol] => ECadp [cytosol] + ECh [cytosol] + ECpa161 [compartment p] + ECpi [cytosol]
   Genes: b0914

837. phosphatidate transport via ABC system (n-C18:0, periplasm) (ECPA180ABCPP)
   ECatp [cytosol] + ECh2o [cytosol] + ECpa180 [cytosol] => ECadp [cytosol] + ECh [cytosol] + ECpa180 [compartment p] + ECpi [cytosol]
   Genes: b0914

838. phosphatidate transport via ABC system (n-C18:1, periplasm) (ECPA181ABCPP)
   ECatp [cytosol] + ECh2o [cytosol] + ECpa181 [cytosol] => ECadp [cytosol] + ECh [cytosol] + ECpa181 [compartment p] + ECpi [cytosol]
   Genes: b0914

839. phosphatidylethanolamine transport via ABC system (n-C12:0, periplasm) (ECPE120ABCPP)
   ECatp [cytosol] + ECh2o [cytosol] + ECpe120 [cytosol] => ECadp [cytosol] + ECh [cytosol] + ECpe120 [compartment p] + ECpi [cytosol]
   Genes: b0914

840. phosphatidylethanolamine transport via ABC system (n-C14:0, periplasm) (ECPE140ABCPP)
   ECatp [cytosol] + ECh2o [cytosol] + ECpe140 [cytosol] => ECadp [cytosol] + ECh [cytosol] + ECpe140 [compartment p] + ECpi [cytosol]
   Genes: b0914

841. phosphatidylethanolamine transport via ABC system (n-C14:1, periplasm) (ECPE141ABCPP)
   ECatp [cytosol] + ECh2o [cytosol] + ECpe141 [cytosol] => ECadp [cytosol] + ECh [cytosol] + ECpe141 [compartment p] + ECpi [cytosol]
   Genes: b0914

842. phosphatidylethanolamine transport via ABC system (n-C16:0, periplasm) (ECPE160ABCPP)
   ECatp [cytosol] + ECh2o [cytosol] + ECpe160 [cytosol] => ECadp [cytosol] + ECh [cytosol] + ECpe160 [compartment p] + ECpi [cytosol]
   Genes: b0914

843. phosphatidylethanolamine transport via ABC system (n-C16:1, periplasm) (ECPE161ABCPP)
   ECatp [cytosol] + ECh2o [cytosol] + ECpe161 [cytosol] => ECadp [cytosol] + ECh [cytosol] + ECpe161 [compartment p] + ECpi [cytosol]
   Genes: b0914